Glycolysis / Gluconeogenesis in bacterium OL-1
Subsystem of 1504822.0 (lanl/friendlyNets), a genome-scale metabolic model of bacterium OL-1. It holds 13 reactions and 13 genes.
The model file names no subsystems; reactions are grouped by the subsystem or pathway that their identifiers have in BiGG, VMH, KEGG or MetaCyc, so a group may be only a fragment of its pathway.

1. ATP:oxaloacetate carboxy-lyase (transphosphorylating;phosphoenolpyruvate-forming), EC 4.1.1.49
   Oxaloacetate + ATP => CO2 + Phosphoenolpyruvate + ADP  (cytosol)
   Genes: MDA1354371.1

2. 2-phospho-D-glycerate hydro-lyase (phosphoenolpyruvate-forming), EC 4.2.1.11
   2-Phospho-D-glycerate <=> H2O + Phosphoenolpyruvate  (cytosol)
   Genes: MDA1353966.1

3. ATP:pyruvate 2-O-phosphotransferase, EC 2.7.1.40
   ATP + Pyruvate => ADP + Phosphoenolpyruvate + H+  (cytosol)
   Genes: MDA1353483.1

4. D-Glyceraldehyde-3-phosphate:NAD+ oxidoreductase(phosphorylating), EC 1.2.1.12, 1.2.1.59
   NAD + Phosphate + Glyceraldehyde3-phosphate <=> 1,3-Bisphospho-D-glycerate + NADH + H+  (cytosol)
   Genes: MDA1352895.1

5. ATP:3-phospho-D-glycerate 1-phosphotransferase, EC 2.7.2.3
   3-Phosphoglycerate + ATP <=> ADP + 1,3-Bisphospho-D-glycerate  (cytosol)
   Genes: MDA1352894.1

6. beta-D-Glucose 6-phosphate ketol-isomerase, EC 5.3.1.9
   beta-D-Glucose 6-phosphate <=> D-fructose-6-phosphate  (cytosol)
   Genes: MDA1354439.1

7. D-glyceraldehyde-3-phosphate aldose-ketose-isomerase, EC 5.3.1.1
   Glyceraldehyde3-phosphate <=> Glycerone-phosphate  (cytosol)
   Genes: MDA1353485.1

8. 2-Phospho-D-glycerate 2,3-phosphomutase, EC 5.4.2.1, 5.4.2.11, 5.4.2.12
   2-Phospho-D-glycerate <=> 3-Phosphoglycerate  (cytosol)
   Genes: MDA1353160.1

9. Acetate:CoA ligase (AMP-forming), EC 6.2.1.1
   ATP + CoA + Acetate => PPi + AMP + Acetyl-CoA + H+  (cytosol)
   Genes: MDA1354344.1

10. acetyl-CoA:enzyme N6-(dihydrolipoyl)lysine S-acetyltransferase, EC 2.3.1.12
   Acetyl-CoA + Dihydrolipoamide <=> CoA + S-Acetyldihydrolipoamide  (cytosol)
   Genes: MDA1353802.1

11. 2-(alpha-Hydroxyethyl)thiamine diphosphate:lipoamide, EC 1.2.4.1
   Lipoamide + 2-Hydroxyethyl-ThPP <=> TPP + S-Acetyldihydrolipoamide  (cytosol)
   Genes: MDA1353801.1

12. pyruvate:thiamin diphosphate acetaldehydetransferase (decarboxylating), EC 1.2.4.1, 2.2.1.6, 4.1.1.1
   Pyruvate + TPP + H+ => CO2 + 2-Hydroxyethyl-ThPP  (cytosol)
   Genes: (MDA1353291.1 and MDA1353290.1) or MDA1353801.1

13. alpha-D-Glucose 1-phosphate 1,6-phosphomutase, EC 5.4.2.2, 5.4.2.5
   Glucose-1-phosphate => D-glucose-6-phosphate  (cytosol)